MetaCyc:adenosine nucleotides degradation I in an organism or community that the file does not name
Subsystem of Model Exported from COBRA Toolbox (emilpaulitz/PCM), a genome-scale metabolic model of an organism or community that the file does not name. It holds 3 reactions.

1. AMP aminohydrolase (R00181), EC 3.5.4.17, 3.5.4.6
   Adenosine 5-monophosphate + H2O, water + H+, proton + 0.447201 prot_standard → Inosine 5-Monophosphate + Ammonia  (chloroplast)
   Rhea 14777, 14778; KEGG R00181; MetaNetX MNXR190279
   Note: Evidence and GPR from Uniprot or BRENDA

2. IMP:NAD+ oxidoreductase (R01130), EC 1.1.1.205
   H2O, water + H+, proton + Inosine 5-Monophosphate + NAD+ + 0.447201 prot_standard → NADH + Xanthosine 5'-phosphate  (chloroplast)
   Rhea 11708, 11709; KEGG R01130; MetaNetX MNXR188253
   Note: Evidence and GPR from Uniprot or BRENDA

3. IMP:NAD+ oxidoreductase (reversible) (R01130_REV), EC 1.1.1.205
   NADH + Xanthosine 5'-phosphate + 0.447201 prot_standard → H2O, water + H+, proton + Inosine 5-Monophosphate + NAD+  (chloroplast)
   Rhea 11708, 11709; KEGG R01130; MetaNetX MNXR188253
   Note: Evidence and GPR from Uniprot or BRENDA